A KEGG organism pathway
Organism: Bacillus sp. Y1 (Prokaryotes > Bacteria > Bacilli > Bacillus) (part 3 of 9)
The steps and any description are KEGG's general ones. This genome's genes are matched to them by orthology.

Reaction sequence 18:
8. Coproporphyrin III <=> Fe-coproporphyrin III. Fe-coproporphyrin III + 2 H+ <=> Coproporphyrin III + Fe2+ (R11329, EC 4.99.1.9). Catalysed by protoporphyrin/coproporphyrin ferrochelatase: hemH (DOE78_06030).
9. Fe-coproporphyrin III <=> Heme. Fe-coproporphyrin III + 2 Hydrogen peroxide <=> Heme + 2 CO2 + 4 H2O (R11522, EC 1.3.98.5). Catalysed by hydrogen peroxide-dependent heme synthase: DOE78_23975.

Reaction sequence 19:
1. ADP <=> dADP. dADP + Thioredoxin disulfide + H2O <=> Thioredoxin + ADP (R02017, EC 1.17.4.1). Catalysed by ribonucleoside-diphosphate reductase alpha chain: DOE78_02870, DOE78_16990, DOE78_16995; ribonucleoside-diphosphate reductase beta chain: DOE78_02875.
2. dADP <=> dATP. ATP + dADP <=> ADP + dATP (R01137, EC 2.7.4.6). Catalysed by nucleoside-diphosphate kinase: DOE78_16080.
3. New starting compound: GDP <=> dGDP. dGDP + Thioredoxin disulfide + H2O <=> GDP + Thioredoxin (R02019, EC 1.17.4.1). Catalysed by ribonucleoside-diphosphate reductase alpha chain: DOE78_02870, DOE78_16990, DOE78_16995; ribonucleoside-diphosphate reductase beta chain: DOE78_02875.
4. dGDP <=> dGTP. ATP + dGDP <=> ADP + dGTP (R01857, EC 2.7.4.6). Catalysed by nucleoside-diphosphate kinase: DOE78_16080.
5. New starting compound: CDP <=> dCDP. dCDP + Thioredoxin disulfide + H2O <=> Thioredoxin + CDP (R02024, EC 1.17.4.1). Catalysed by ribonucleoside-diphosphate reductase alpha chain: DOE78_02870, DOE78_16990, DOE78_16995; ribonucleoside-diphosphate reductase beta chain: DOE78_02875.
6. dCDP <=> dCTP. ATP + dCDP <=> ADP + dCTP (R02326, EC 2.7.4.6). Catalysed by nucleoside-diphosphate kinase: DOE78_16080.
7. New starting compound: UDP <=> dUDP. dUDP + Thioredoxin disulfide + H2O <=> Thioredoxin + UDP (R02018, EC 1.17.4.1). Catalysed by ribonucleoside-diphosphate reductase alpha chain: DOE78_02870, DOE78_16990, DOE78_16995; ribonucleoside-diphosphate reductase beta chain: DOE78_02875.
8. dUDP <=> dUTP. ATP + dUDP <=> ADP + dUTP (R02331, EC 2.7.4.6). Catalysed by nucleoside-diphosphate kinase: DOE78_16080.

Reaction sequence 20:
1. L-Glutamyl-tRNA(Glu) <=> (S)-4-Amino-5-oxopentanoate. Reaction R04109 (DOE78_18060), as in step 1 of reaction sequence 18.
2. (S)-4-Amino-5-oxopentanoate <=> 5-Aminolevulinate. Reaction R02272 (DOE78_05220, hemL), as in step 2 of reaction sequence 18.
3. 5-Aminolevulinate <=> Porphobilinogen. Reaction R00036 (DOE78_18040), as in step 3 of reaction sequence 18.
4. Porphobilinogen <=> Hydroxymethylbilane. Reaction R00084 (DOE78_18050), as in step 4 of reaction sequence 18.
5. Hydroxymethylbilane <=> Uroporphyrinogen III. Reaction R03165 (DOE78_05455, DOE78_18045, cobA), as in step 5 of reaction sequence 18.
6. Uroporphyrinogen III <=> Precorrin 2. 2 S-Adenosyl-L-methionine + Uroporphyrinogen III <=> 2 S-Adenosyl-L-homocysteine + Precorrin 2 (R03194, EC 2.1.1.107). Catalysed by uroporphyrin-III C-methyltransferase: cobA (DOE78_21305); uroporphyrinogen III methyltransferase / synthase: cobA.
7. Precorrin 2 <=> Sirohydrochlorin. Precorrin 2 + NAD+ <=> Sirohydrochlorin + NADH + H+ (R03947, EC 1.3.1.76). Catalysed by precorrin-2 dehydrogenase: DOE78_13300.
8. Sirohydrochlorin <=> Siroheme. Siroheme + 2 H+ <=> Fe2+ + Sirohydrochlorin (R02864, EC 4.99.1.4). Catalysed by sirohydrochlorin ferrochelatase: DOE78_05450.

Reaction sequence 21:
1. GTP <=> Formamidopyrimidine nucleoside triphosphate. Reaction R00428 (folE), as in step 1 of reaction sequence 4.
2. Formamidopyrimidine nucleoside triphosphate <=> 2,5-Diaminopyrimidine nucleoside triphosphate. Reaction R05046 (folE), as in step 2 of reaction sequence 4.
3. 2,5-Diaminopyrimidine nucleoside triphosphate <=> 2,5-Diamino-6-(5'-triphosphoryl-3',4'-trihydroxy-2'-oxopentyl)-amino-4-oxopyrimidine. Reaction R05048 (folE), as in step 3 of reaction sequence 4.
4. 2,5-Diamino-6-(5'-triphosphoryl-3',4'-trihydroxy-2'-oxopentyl)-amino-4-oxopyrimidine <=> 7,8-Dihydroneopterin 3'-triphosphate. Reaction R04639 (folE), as in step 4 of reaction sequence 4.
5. 7,8-Dihydroneopterin 3'-triphosphate <=> 6-Carboxy-5,6,7,8-tetrahydropterin. 7,8-Dihydroneopterin 3'-triphosphate + H2O <=> 6-Carboxy-5,6,7,8-tetrahydropterin + Acetaldehyde + Triphosphate (R09959, EC 4.1.2.50). Catalysed by 6-pyruvoyltetrahydropterin/6-carboxytetrahydropterin synthase: queD (DOE78_12910).
6. 6-Carboxy-5,6,7,8-tetrahydropterin <=> 7-Carboxy-7-carbaguanine. 6-Carboxy-5,6,7,8-tetrahydropterin <=> 7-Carboxy-7-carbaguanine + Ammonia (R10002, EC 4.3.99.3). Catalysed by 7-carboxy-7-deazaguanine synthase: queE (DOE78_12915).
7. 7-Carboxy-7-carbaguanine <=> 7-Cyano-7-carbaguanine. 2 ATP + Ammonia + 7-Carboxy-7-carbaguanine <=> 2 AMP + 2 Diphosphate + 7-Cyano-7-carbaguanine (R09978, EC 6.3.4.20). Catalysed by 7-cyano-7-deazaguanine synthase: queC (DOE78_12905).
8. 7-Cyano-7-carbaguanine <=> 7-Aminomethyl-7-carbaguanine. 7-Aminomethyl-7-carbaguanine + 2 NADP+ <=> 7-Cyano-7-carbaguanine + 2 NADPH + 2 H+ (R07605, EC 1.7.1.13). Catalysed by 7-cyano-7-deazaguanine reductase: DOE78_03280.

Reaction sequence 22:
1. Phosphoenolpyruvate + D-Erythrose 4-phosphate <=> 2-Dehydro-3-deoxy-D-arabino-heptonate 7-phosphate. Phosphoenolpyruvate + D-Erythrose 4-phosphate + H2O <=> 2-Dehydro-3-deoxy-D-arabino-heptonate 7-phosphate + Orthophosphate (R01826, EC 2.5.1.54). Catalysed by 3-deoxy-7-phosphoheptulonate synthase / chorismate mutase: DOE78_19205.
2. 2-Dehydro-3-deoxy-D-arabino-heptonate 7-phosphate <=> 3-Dehydroquinate. 2-Dehydro-3-deoxy-D-arabino-heptonate 7-phosphate <=> 3-Dehydroquinate + Orthophosphate (R03083, EC 4.2.3.4). Catalysed by 3-dehydroquinate synthase: DOE78_16065.
3. 3-Dehydroquinate <=> 3-Dehydroshikimate. 3-Dehydroquinate <=> 3-Dehydroshikimate + H2O (R03084, EC 4.2.1.10). Catalysed by 3-dehydroquinate dehydratase I: DOE78_21300; 3-dehydroquinate dehydratase II: aroQ (DOE78_02830).
4. 3-Dehydroshikimate <=> Shikimate. Shikimate + NADP+ <=> 3-Dehydroshikimate + NADPH + H+ (R02413, EC 1.1.1.25). Catalysed by shikimate dehydrogenase: aroE (DOE78_17585).
5. Shikimate <=> Shikimate 3-phosphate. ATP + Shikimate <=> ADP + Shikimate 3-phosphate (R02412, EC 2.7.1.71). Catalysed by shikimate kinase: DOE78_20615.
6. Shikimate 3-phosphate <=> 5-O-(1-Carboxyvinyl)-3-phosphoshikimate. Phosphoenolpyruvate + Shikimate 3-phosphate <=> Orthophosphate + 5-O-(1-Carboxyvinyl)-3-phosphoshikimate (R03460, EC 2.5.1.19). Catalysed by 3-phosphoshikimate 1-carboxyvinyltransferase: aroA (DOE78_16045).
7. 5-O-(1-Carboxyvinyl)-3-phosphoshikimate <=> Chorismate. 5-O-(1-Carboxyvinyl)-3-phosphoshikimate <=> Chorismate + Orthophosphate (R01714, EC 4.2.3.5). Catalysed by chorismate synthase: DOE78_16070.

Reaction sequence 23:
1. UDP <=> dUDP. Reaction R02018 (DOE78_02870, DOE78_16990, DOE78_16995, DOE78_02875), as in step 7 of reaction sequence 19.
2. dUDP <=> dUTP. Reaction R02331 (DOE78_16080), as in step 8 of reaction sequence 19.
3. dUTP <=> dUMP. dUTP + H2O <=> dUMP + Diphosphate (R02100, EC 3.6.1.23). Catalysed by dUTP diphosphatase: DOE78_18965.
4. dUMP <=> dTMP. dUMP + 5,10-Methylenetetrahydrofolate <=> Dihydrofolate + dTMP (R02101, EC 2.1.1.45). Catalysed by thymidylate synthase: DOE78_15550. Alternatively: 5,10-Methylenetetrahydrofolate + dUMP + NADPH + H+ <=> Tetrahydrofolate + dTMP + NADP+ (R06613, EC 2.1.1.148). Catalysed by thymidylate synthase (FAD): thyX (DOE78_18960).
5. dTMP <=> dTDP. ATP + dTMP <=> ADP + dTDP (R02094, EC 2.7.4.9). Catalysed by dTMP kinase: DOE78_00195.
6. dTDP <=> dTTP. ATP + dTDP <=> ADP + dTTP (R02093, EC 2.7.4.6). Catalysed by nucleoside-diphosphate kinase: DOE78_16080.

Reaction sequence 24:
1. D-Fructose 6-phosphate <=> D-Glucosamine 6-phosphate. L-Glutamine + D-Fructose 6-phosphate <=> L-Glutamate + D-Glucosamine 6-phosphate (R00768, EC 2.6.1.16). Catalysed by glutamine---fructose-6-phosphate transaminase (isomerizing): glmS (DOE78_01030).
2. D-Glucosamine 6-phosphate <=> alpha-D-Glucosamine 1-phosphate. alpha-D-Glucosamine 1-phosphate <=> D-Glucosamine 6-phosphate (R02060, EC 5.4.2.10). Catalysed by phosphoglucosamine mutase: DOE78_01025.
3. alpha-D-Glucosamine 1-phosphate <=> N-Acetyl-alpha-D-glucosamine 1-phosphate. Acetyl-CoA + alpha-D-Glucosamine 1-phosphate <=> CoA + N-Acetyl-alpha-D-glucosamine 1-phosphate (R05332, EC 2.3.1.157). Catalysed by bifunctional UDP-N-acetylglucosamine pyrophosphorylase / glucosamine-1-phosphate N-acetyltransferase: glmU (DOE78_00305).
4. N-Acetyl-alpha-D-glucosamine 1-phosphate <=> UDP-N-acetyl-alpha-D-glucosamine. UTP + N-Acetyl-alpha-D-glucosamine 1-phosphate <=> Diphosphate + UDP-N-acetyl-alpha-D-glucosamine (R00416, EC 2.7.7.23). Catalysed by bifunctional UDP-N-acetylglucosamine pyrophosphorylase / glucosamine-1-phosphate N-acetyltransferase: glmU.
5. UDP-N-acetyl-alpha-D-glucosamine <=> UDP-N-acetyl-3-(1-carboxyvinyl)-D-glucosamine. Phosphoenolpyruvate + UDP-N-acetyl-alpha-D-glucosamine <=> UDP-N-acetyl-3-(1-carboxyvinyl)-D-glucosamine + Orthophosphate (R00660, EC 2.5.1.7). Catalysed by UDP-N-acetylglucosamine 1-carboxyvinyltransferase: murA (DOE78_23605), DOE78_23815.
6. UDP-N-acetyl-3-(1-carboxyvinyl)-D-glucosamine <=> UDP-N-acetylmuramate. UDP-N-acetylmuramate + NAD+ <=> UDP-N-acetyl-3-(1-carboxyvinyl)-D-glucosamine + NADH + H+ (R03191, EC 1.3.1.98). Catalysed by UDP-N-acetylmuramate dehydrogenase: DOE78_07725. Alternatively: UDP-N-acetylmuramate + NADP+ <=> UDP-N-acetyl-3-(1-carboxyvinyl)-D-glucosamine + NADPH + H+ (R03192, EC 1.3.1.98). Catalysed by UDP-N-acetylmuramate dehydrogenase: DOE78_07725.

Reaction sequence 25:
1. Chorismate <=> Anthranilate. Chorismate + Ammonia <=> Anthranilate + Pyruvate + H2O (R00985, EC 4.1.3.27). Catalysed by anthranilate synthase component I: DOE78_15070; anthranilate synthase component II: DOE78_15065. Alternatively: Chorismate + L-Glutamine <=> Anthranilate + Pyruvate + L-Glutamate (R00986, EC 4.1.3.27). Catalysed by anthranilate synthase component I: DOE78_15070; anthranilate synthase component II: DOE78_15065.
2. Anthranilate <=> N-(5-Phospho-D-ribosyl)anthranilate. N-(5-Phospho-D-ribosyl)anthranilate + Diphosphate <=> Anthranilate + 5-Phospho-alpha-D-ribose 1-diphosphate (R01073, EC 2.4.2.18). Catalysed by anthranilate phosphoribosyltransferase: trpD (DOE78_15060).
3. N-(5-Phospho-D-ribosyl)anthranilate <=> 1-(2-Carboxyphenylamino)-1-deoxy-D-ribulose 5-phosphate (R03509, EC 5.3.1.24). Catalysed by phosphoribosylanthranilate isomerase: DOE78_15050.
4. 1-(2-Carboxyphenylamino)-1-deoxy-D-ribulose 5-phosphate <=> Indoleglycerol phosphate. 1-(2-Carboxyphenylamino)-1-deoxy-D-ribulose 5-phosphate <=> Indoleglycerol phosphate + CO2 + H2O (R03508, EC 4.1.1.48). Catalysed by indole-3-glycerol phosphate synthase: DOE78_15055.
5. Indoleglycerol phosphate <=> L-Tryptophan. L-Serine + Indoleglycerol phosphate <=> L-Tryptophan + D-Glyceraldehyde 3-phosphate + H2O (R02722, EC 4.2.1.20). Catalysed by tryptophan synthase alpha chain: DOE78_15040; tryptophan synthase beta chain: trpB (DOE78_15045).

Reaction sequence 26:
1. L-Glutamate <=> N-Acetyl-L-glutamate. Acetyl-CoA + L-Glutamate <=> CoA + N-Acetyl-L-glutamate (R00259, EC 2.3.1.1). Catalysed by glutamate N-acetyltransferase / amino-acid N-acetyltransferase: DOE78_06470.
2. N-Acetyl-L-glutamate <=> N-Acetyl-L-glutamate 5-phosphate. ATP + N-Acetyl-L-glutamate <=> ADP + N-Acetyl-L-glutamate 5-phosphate (R02649, EC 2.7.2.8). Catalysed by acetylglutamate kinase: argB (DOE78_06475).
3. N-Acetyl-L-glutamate 5-phosphate <=> N-Acetyl-L-glutamate 5-semialdehyde. N-Acetyl-L-glutamate 5-semialdehyde + Orthophosphate + NADP+ <=> N-Acetyl-L-glutamate 5-phosphate + NADPH + H+ (R03443, EC 1.2.1.38). Catalysed by N-acetyl-gamma-glutamyl-phosphate reductase: DOE78_06465.
4. N-Acetyl-L-glutamate 5-semialdehyde <=> N-Acetylornithine. N-Acetylornithine + 2-Oxoglutarate <=> N-Acetyl-L-glutamate 5-semialdehyde + L-Glutamate (R02283, EC 2.6.1.11). Catalysed by acetylornithine/N-succinyldiaminopimelate aminotransferase: DOE78_06480.
5. N-Acetylornithine <=> L-Ornithine. N-Acetylornithine + H2O <=> Acetate + L-Ornithine (R00669, EC 3.5.1.16). Catalysed by acetylornithine deacetylase: DOE78_15430. Alternatively: N-Acetylornithine + L-Glutamate <=> L-Ornithine + N-Acetyl-L-glutamate (R02282, EC 2.3.1.35). Catalysed by glutamate N-acetyltransferase / amino-acid N-acetyltransferase: DOE78_06470.

Reaction sequence 27:
1. Uracil <=> 5,6-Dihydrouracil. 5,6-Dihydrouracil + NAD+ <=> Uracil + NADH + H+ (R00977, EC 1.3.1.1). Catalysed by dihydropyrimidine dehydrogenase (NAD+) subunit PreT: DOE78_13230; dihydropyrimidine dehydrogenase (NAD+) subunit PreA: DOE78_13235.
2. 5,6-Dihydrouracil <=> 3-Ureidopropionate. 5,6-Dihydrouracil + H2O <=> 3-Ureidopropionate (R02269, EC 3.5.2.2). Catalysed by dihydropyrimidinase: hydA (DOE78_13240).
3. 3-Ureidopropionate <=> beta-Alanine. 3-Ureidopropionate + H2O <=> beta-Alanine + CO2 + Ammonia (R00905, EC 3.5.1.6). Catalysed by beta-ureidopropionase: DOE78_13225; beta-ureidopropionase / N-carbamoyl-L-amino-acid hydrolase: DOE78_13275.
4. New starting compound: Thymine <=> (R)-5,6-Dihydrothymine. (R)-5,6-Dihydrothymine + NAD+ <=> Thymine + NADH + H+ (R11026, EC 1.3.1.1). Catalysed by dihydropyrimidine dehydrogenase (NAD+) subunit PreT: DOE78_13230; dihydropyrimidine dehydrogenase (NAD+) subunit PreA: DOE78_13235.
5. (R)-5,6-Dihydrothymine <=> (R)-3-Ureidoisobutyrate. (R)-5,6-Dihydrothymine + H2O <=> (R)-3-Ureidoisobutyrate (R03055, EC 3.5.2.2). Catalysed by dihydropyrimidinase: hydA.
6. (R)-3-Ureidoisobutyrate <=> (R)-3-Amino-2-methylpropanoate. (R)-3-Ureidoisobutyrate + H2O <=> (R)-3-Amino-2-methylpropanoate + CO2 + Ammonia (R04666, EC 3.5.1.6). Catalysed by beta-ureidopropionase: DOE78_13225; beta-ureidopropionase / N-carbamoyl-L-amino-acid hydrolase: DOE78_13275.

Reaction sequence 28:
1. Acetyl-CoA + Oxaloacetate <=> Citrate. Reaction R00351 (DOE78_18455), as in step 1 of reaction sequence 3.
2. Citrate <=> cis-Aconitate. Reaction R01325 (acnA), as in step 2 of reaction sequence 3.
3. cis-Aconitate <=> Isocitrate. Reaction R01900 (acnA), as in step 2 of reaction sequence 3.
4. Isocitrate <=> Glyoxylate. Isocitrate <=> Succinate + Glyoxylate (R00479, EC 4.1.3.1). Catalysed by isocitrate/methylisocitrate lyase: DOE78_01950.
5. Acetyl-CoA + Glyoxylate <=> (S)-Malate. (S)-Malate + CoA <=> Acetyl-CoA + H2O + Glyoxylate (R00472, EC 2.3.3.9). Catalysed by malate synthase: DOE78_20710.
6. (S)-Malate <=> Oxaloacetate. Reaction R00342 (mdh), as in step 10 of reaction sequence 3.

Reaction sequence 29 (genes listed for only part of it):
1. AMP <=> IMP. Reaction R00181. No gene is listed for this step.
2. IMP <=> Inosine. IMP + H2O <=> Inosine + Orthophosphate (R01126, EC 3.1.3.5). Catalysed by 2',3'-cyclic-nucleotide 2'-phosphodiesterase / 3'-nucleotidase / 5'-nucleotidase: DOE78_24425.
3. From the substrate of step 1: AMP <=> Adenosine. AMP + H2O <=> Adenosine + Orthophosphate (R00183, EC 3.1.3.5). Catalysed by 2',3'-cyclic-nucleotide 2'-phosphodiesterase / 3'-nucleotidase / 5'-nucleotidase: DOE78_24425.
4. Adenosine <=> Inosine. Adenosine + H2O <=> Inosine + Ammonia (R01560, EC 3.5.4.4). Catalysed by purine-nucleoside/S-methyl-5'-thioadenosine phosphorylase / adenosine deaminase: pgeF.
5. Inosine <=> Hypoxanthine. Inosine + Orthophosphate <=> Hypoxanthine + alpha-D-Ribose 1-phosphate (R01863, EC 2.4.2.1). Catalysed by purine-nucleoside phosphorylase: DOE78_16440; purine-nucleoside phosphorylase: deoD (DOE78_15350); purine-nucleoside/S-methyl-5'-thioadenosine phosphorylase / adenosine deaminase: pgeF; purine/pyrimidine-nucleoside phosphorylase: DOE78_11035.
6. Hypoxanthine <=> Xanthine. Hypoxanthine + NAD+ + H2O <=> Xanthine + NADH + H+ (R01768, EC 1.17.1.4). Catalysed by xanthine dehydrogenase molybdenum-binding subunit: pucD (DOE78_20280); xanthine dehydrogenase FAD-binding subunit: DOE78_20285; xanthine dehydrogenase iron-sulfur-binding subunit: DOE78_20275.
7. Xanthine <=> Urate. Xanthine + NAD+ + H2O <=> Urate + NADH + H+ (R02103, EC 1.17.1.4). Catalysed by xanthine dehydrogenase molybdenum-binding subunit: pucD; xanthine dehydrogenase FAD-binding subunit: DOE78_20285; xanthine dehydrogenase iron-sulfur-binding subunit: DOE78_20275.

Reaction sequence 30:
1. IMP <=> Xanthosine 5'-phosphate. IMP + NAD+ + H2O <=> Xanthosine 5'-phosphate + NADH + H+ (R01130, EC 1.1.1.205). Catalysed by IMP dehydrogenase: DOE78_00075.
2. Xanthosine 5'-phosphate <=> GMP. ATP + Xanthosine 5'-phosphate + Ammonia <=> AMP + Diphosphate + GMP (R01230, EC 6.3.5.2). Catalysed by GMP synthase (glutamine-hydrolysing): DOE78_01780. Alternatively: ATP + Xanthosine 5'-phosphate + L-Glutamine + H2O <=> AMP + Diphosphate + GMP + L-Glutamate (R01231, EC 6.3.5.2). Catalysed by GMP synthase (glutamine-hydrolysing): DOE78_01780.
3. GMP <=> GDP. ATP + GMP <=> ADP + GDP (R00332, EC 2.7.4.8). Catalysed by guanylate kinase: DOE78_07900, DOE78_09920.
4. GDP <=> GTP. ATP + GDP <=> ADP + GTP (R00330, EC 2.7.4.6). Catalysed by nucleoside-diphosphate kinase: DOE78_16080.

Reaction sequence 31:
1. UMP <=> UDP. ATP + UMP <=> ADP + UDP (R00158, EC 2.7.4.22). Catalysed by uridylate kinase: DOE78_08330.
2. UDP <=> UTP. ATP + UDP <=> ADP + UTP (R00156, EC 2.7.4.6). Catalysed by nucleoside-diphosphate kinase: DOE78_16080.
3. UTP <=> CTP. ATP + UTP + Ammonia <=> ADP + Orthophosphate + CTP (R00571, EC 6.3.4.2). Catalysed by CTP synthase: DOE78_23840. Alternatively: ATP + UTP + L-Glutamine + H2O <=> ADP + Orthophosphate + CTP + L-Glutamate (R00573, EC 6.3.4.2). Catalysed by CTP synthase: DOE78_23840.
4. CTP <=> CDP. ATP + CDP <=> ADP + CTP (R00570, EC 2.7.4.6). Catalysed by nucleoside-diphosphate kinase: DOE78_16080.

Reaction sequence 32:
1. L-Aspartate <=> Iminoaspartate. L-Aspartate + Oxygen <=> Iminoaspartate + Hydrogen peroxide (R00481, EC 1.4.3.16). Catalysed by L-aspartate oxidase: DOE78_17890.
2. Iminoaspartate <=> Quinolinate. Quinolinate + 2 H2O + Orthophosphate <=> Iminoaspartate + Glycerone phosphate (R04292, EC 2.5.1.72). Catalysed by quinolinate synthase: DOE78_17880.
3. Quinolinate <=> Nicotinate D-ribonucleotide. Nicotinate D-ribonucleotide + Diphosphate + CO2 <=> Quinolinate + 5-Phospho-alpha-D-ribose 1-diphosphate (R03348, EC 2.4.2.19). Catalysed by nicotinate-nucleotide pyrophosphorylase (carboxylating): DOE78_17885.
4. Nicotinate D-ribonucleotide <=> Deamino-NAD+. ATP + Nicotinate D-ribonucleotide <=> Diphosphate + Deamino-NAD+ (R03005, EC 2.7.7.1, 2.7.7.18). Catalysed by nicotinate-nucleotide adenylyltransferase: DOE78_17575; HTH-type transcriptional regulator, transcriptional repressor of NAD biosynthesis genes: DOE78_22330.
5. Deamino-NAD+ <=> NAD+. ATP + Deamino-NAD+ + Ammonia <=> AMP + Diphosphate + NAD+ (R00189, EC 6.3.1.5). Catalysed by NAD+ synthase: DOE78_14555.

Reaction sequence 33:
1. L-Valine <=> 3-Methyl-2-oxobutanoic acid. Reaction R01214 (ilvE), as in step 5 of reaction sequence 7.
2. 3-Methyl-2-oxobutanoic acid <=> 2-Dehydropantoate. 5,10-Methylenetetrahydrofolate + 3-Methyl-2-oxobutanoic acid + H2O <=> Tetrahydrofolate + 2-Dehydropantoate (R01226, EC 2.1.2.11). Catalysed by 3-methyl-2-oxobutanoate hydroxymethyltransferase: panB (DOE78_15950).
3. 2-Dehydropantoate <=> (R)-Pantoate. (R)-Pantoate + NADP+ <=> 2-Dehydropantoate + NADPH + H+ (R02472, EC 1.1.1.169). Catalysed by 2-dehydropantoate 2-reductase: DOE78_07655.
4. New starting compound: L-Aspartate <=> beta-Alanine. L-Aspartate <=> beta-Alanine + CO2 (R00489, EC 4.1.1.11). Catalysed by aspartate 1-decarboxylase: panD (DOE78_15940).
5. (R)-Pantoate + beta-Alanine <=> Pantothenate. ATP + (R)-Pantoate + beta-Alanine <=> AMP + Diphosphate + Pantothenate (R02473, EC 6.3.2.1). Catalysed by pantoate--beta-alanine ligase: DOE78_15945.

Reaction sequence 34:
1. Pantothenate <=> D-4'-Phosphopantothenate. ATP + Pantothenate <=> ADP + D-4'-Phosphopantothenate (R03018, EC 2.7.1.33). Catalysed by type III pantothenate kinase: DOE78_00410.
2. D-4'-Phosphopantothenate <=> (R)-4'-Phosphopantothenoyl-L-cysteine. CTP + D-4'-Phosphopantothenate + L-Cysteine <=> CMP + Diphosphate + (R)-4'-Phosphopantothenoyl-L-cysteine (R04231, EC 6.3.2.5). Catalysed by phosphopantothenoylcysteine decarboxylase / phosphopantothenate---cysteine ligase: coaBC (DOE78_07910).
3. (R)-4'-Phosphopantothenoyl-L-cysteine <=> Pantetheine 4'-phosphate. (R)-4'-Phosphopantothenoyl-L-cysteine <=> Pantetheine 4'-phosphate + CO2 (R03269, EC 4.1.1.36). Catalysed by phosphopantothenoylcysteine decarboxylase / phosphopantothenate---cysteine ligase: coaBC.
4. Pantetheine 4'-phosphate <=> Dephospho-CoA. ATP + Pantetheine 4'-phosphate <=> Diphosphate + Dephospho-CoA (R03035, EC 2.7.7.3). Catalysed by pantetheine-phosphate adenylyltransferase: DOE78_07590.
5. Dephospho-CoA <=> CoA. ATP + Dephospho-CoA <=> ADP + CoA (R00130, EC 2.7.1.24). Catalysed by dephospho-CoA kinase: DOE78_18400.

Reaction sequence 35 (genes listed for only part of it):
1. Pimeloyl-[acyl-carrier protein] <=> 8-Amino-7-oxononanoate. Pimeloyl-[acyl-carrier protein] + L-Alanine <=> 8-Amino-7-oxononanoate + Acyl-carrier protein + CO2 (R10124, EC 2.3.1.47). Catalysed by 8-amino-7-oxononanoate synthase: bioF (DOE78_13820).
2. New starting compound: Pimeloyl-CoA <=> 8-Amino-7-oxononanoate. Pimeloyl-CoA + L-Alanine <=> 8-Amino-7-oxononanoate + CoA + CO2 (R03210, EC 2.3.1.47). Catalysed by 8-amino-7-oxononanoate synthase: bioF.
3. 8-Amino-7-oxononanoate <=> 7,8-Diaminononanoate. Reaction R03231. No gene is listed for this step.
  Alternative to step 3: 8-Amino-7-oxononanoate <=> 7,8-Diaminononanoate. L-Lysine + 8-Amino-7-oxononanoate <=> L-2-Aminoadipate 6-semialdehyde + 7,8-Diaminononanoate (R10699, EC 2.6.1.105). Catalysed by lysine---8-amino-7-oxononanoate aminotransferase: DOE78_13825.
4. 7,8-Diaminononanoate <=> Dethiobiotin. ATP + 7,8-Diaminononanoate + CO2 <=> ADP + Orthophosphate + Dethiobiotin (R03182, EC 6.3.3.3). Catalysed by dethiobiotin synthetase: DOE78_13815.
5. Dethiobiotin <=> Biotin. Dethiobiotin + Sulfur donor + 2 S-Adenosyl-L-methionine + 2 e- + 2 H+ <=> Biotin + 2 L-Methionine + 2 5'-Deoxyadenosine (R01078, EC 2.8.1.6). Catalysed by biotin synthase: DOE78_04810.

Reaction sequence 36:
1. GTP <=> (8S)-3',8-Cyclo-7,8-dihydroguanosine 5'-triphosphate. GTP + S-Adenosyl-L-methionine + Reduced acceptor <=> (8S)-3',8-Cyclo-7,8-dihydroguanosine 5'-triphosphate + 5'-Deoxyadenosine + L-Methionine + Acceptor (R09394, EC 4.1.99.22). Catalysed by GTP 3',8-cyclase: moaA (DOE78_06435).
2. (8S)-3',8-Cyclo-7,8-dihydroguanosine 5'-triphosphate <=> Precursor Z. (8S)-3',8-Cyclo-7,8-dihydroguanosine 5'-triphosphate + H2O <=> Precursor Z + Diphosphate (R11372, EC 4.6.1.17). Catalysed by cyclic pyranopterin monophosphate synthase: moaC (DOE78_01505).
3. Precursor Z <=> Molybdopterin. Precursor Z + 2 Thiocarboxy-[sulfur-carrier protein] <=> Molybdopterin + 2 Sulfur-carrier protein (R09395, EC 2.8.1.12). Catalysed by molybdopterin synthase catalytic subunit: DOE78_24025.
4. Molybdopterin <=> Adenylated molybdopterin. ATP + Molybdopterin <=> Diphosphate + Adenylated molybdopterin (R09726, EC 2.7.7.75). Catalysed by molybdopterin adenylyltransferase: DOE78_18585.
5. Adenylated molybdopterin <=> Molybdoenzyme molybdenum cofactor. Adenylated molybdopterin + Molybdate <=> Molybdoenzyme molybdenum cofactor + AMP + H2O (R09735, EC 2.10.1.1). Catalysed by molybdopterin molybdotransferase: DOE78_06445.

Reaction sequence 37:
1. IMP <=> N6-(1,2-Dicarboxyethyl)-AMP. GTP + IMP + L-Aspartate <=> GDP + Orthophosphate + N6-(1,2-Dicarboxyethyl)-AMP (R01135, EC 6.3.4.4). Catalysed by adenylosuccinate synthase: DOE78_24600.
2. N6-(1,2-Dicarboxyethyl)-AMP <=> AMP. N6-(1,2-Dicarboxyethyl)-AMP <=> Fumarate + AMP (R01083, EC 4.3.2.2). Catalysed by adenylosuccinate lyase: DOE78_01835.
3. AMP <=> ADP. ATP + AMP <=> 2 ADP (R00127, EC 2.7.4.3). Catalysed by adenylate kinase: DOE78_00830.
4. ADP <=> ATP. ATP + NDP <=> ADP + Nucleoside triphosphate (R00331, EC 2.7.4.6). Catalysed by nucleoside-diphosphate kinase: DOE78_16080.

Reaction sequence 38:
1. L-Arginine <=> Agmatine. L-Arginine <=> Agmatine + CO2 (R00566, EC 4.1.1.19). Catalysed by arginine decarboxylase: DOE78_07380.
2. Agmatine <=> Putrescine. Agmatine + H2O <=> Putrescine + Urea (R01157, EC 3.5.3.11). Catalysed by agmatinase: speB (DOE78_14105), speB (DOE78_23915).
3. New starting compound: S-Adenosyl-L-methionine <=> S-Adenosylmethioninamine. Reaction R00178 (DOE78_18390), as in step 2 of reaction sequence 9.
4. S-Adenosylmethioninamine + Putrescine <=> Spermidine. Reaction R01920 (DOE78_23920), as in step 3 of reaction sequence 9.

Reaction sequence 39:
1. Tetrahydrofolate <=> 5,10-Methylenetetrahydrofolate. 5,10-Methylenetetrahydrofolate + Glycine + H2O <=> Tetrahydrofolate + L-Serine (R00945, EC 2.1.2.1). Catalysed by glycine hydroxymethyltransferase: DOE78_23740.
2. 5,10-Methylenetetrahydrofolate <=> 5,10-Methenyltetrahydrofolate. 5,10-Methylenetetrahydrofolate + NADP+ <=> 5,10-Methenyltetrahydrofolate + NADPH (R01220, EC 1.5.1.5). Catalysed by methylenetetrahydrofolate dehydrogenase (NADP+) / methenyltetrahydrofolate cyclohydrolase: DOE78_15175, DOE78_16860.
3. 5,10-Methenyltetrahydrofolate <=> 10-Formyltetrahydrofolate. 5,10-Methenyltetrahydrofolate + H2O <=> 10-Formyltetrahydrofolate + H+ (R01655, EC 3.5.4.9). Catalysed by methylenetetrahydrofolate dehydrogenase (NADP+) / methenyltetrahydrofolate cyclohydrolase: DOE78_15175, DOE78_16860.
4. 10-Formyltetrahydrofolate <=> Tetrahydrofolate. Tetrahydrofolate + Formate + ATP <=> ADP + Orthophosphate + 10-Formyltetrahydrofolate (R00943, EC 6.3.4.3). Catalysed by formate--tetrahydrofolate ligase: DOE78_15605.

Reaction sequence 40:
1. D-Ribulose 5-phosphate + Formaldehyde <=> D-arabino-Hex-3-ulose 6-phosphate (R05338, EC 4.1.2.43). Catalysed by 3-hexulose-6-phosphate synthase: hxlA (DOE78_03635).
2. D-arabino-Hex-3-ulose 6-phosphate <=> D-Fructose 6-phosphate (R05339, EC 5.3.1.27). Catalysed by 6-phospho-3-hexuloisomerase: hxlB (DOE78_03630).
3. D-Fructose 6-phosphate <=> D-Fructose 1,6-bisphosphate. Reaction R00756 (DOE78_12745, pfkA), as in step 3 of reaction sequence 10.
4. D-Fructose 1,6-bisphosphate <=> D-Glyceraldehyde 3-phosphate. Reaction R01068 (DOE78_12765, DOE78_23825), as in step 4 of reaction sequence 10.

Reaction sequence 41:
1. Sulfate <=> Adenylyl sulfate. ATP + Sulfate <=> Diphosphate + Adenylyl sulfate (R00529, EC 2.7.7.4). Catalysed by sulfate adenylyltransferase subunit 2: DOE78_18915; sulfate adenylyltransferase: sat (DOE78_00710).
2. Adenylyl sulfate <=> 3'-Phosphoadenylyl sulfate. ATP + Adenylyl sulfate <=> ADP + 3'-Phosphoadenylyl sulfate (R00509, EC 2.7.1.25). Catalysed by adenylylsulfate kinase: cysC (DOE78_00715).
3. 3'-Phosphoadenylyl sulfate <=> Sulfite. Thioredoxin + 3'-Phosphoadenylyl sulfate <=> Thioredoxin disulfide + Sulfite + Adenosine 3',5'-bisphosphate (R02021, EC 1.8.4.8). Catalysed by phosphoadenosine phosphosulfate reductase: DOE78_00700.
4. Sulfite <=> Hydrogen sulfide. Hydrogen sulfide + 3 NADP+ + 3 H2O <=> Sulfite + 3 NADPH + 3 H+ (R00858, EC 1.8.1.2). Catalysed by sulfite reductase (NADPH) flavoprotein alpha-component: DOE78_01125, DOE78_14135; sulfite reductase (NADPH) hemoprotein beta-component: DOE78_01130.

Reaction sequence 42:
1. Glycine + Lipoylprotein <=> [Protein]-S8-aminomethyldihydrolipoyllysine + CO2 (R03425, EC 1.4.4.2). Catalysed by glycine cleavage system P protein (glycine dehydrogenase) subunit 1: DOE78_17015; glycine cleavage system P protein (glycine dehydrogenase) subunit 2: DOE78_17010.
2. [Protein]-S8-aminomethyldihydrolipoyllysine + Tetrahydrofolate <=> Dihydrolipoylprotein + 5,10-Methylenetetrahydrofolate + Ammonia (R04125, EC 2.1.2.10). Catalysed by glycine cleavage system T protein (aminomethyltransferase): gcvT (DOE78_17020).
3. Dihydrolipoylprotein <=> Lipoylprotein. Dihydrolipoylprotein + NAD+ <=> Lipoylprotein + NADH + H+ (R03815, EC 1.8.1.4). Catalysed by dihydrolipoyl dehydrogenase: lpdA.

The pathway described above: Metabolic pathways - Bacillus sp. Y1
KEGG pathway bacq01100
